EMBL GEMs Staphylococcus pseudintermedius HKU10 03: Methylglyoxal Metabolism
Organism: Staphylococcus pseudintermedius HKU10 03
3 reactions and 4 genes.
The model file names no subsystems; reactions are grouped by the subsystem or pathway that their identifiers have in BiGG, VMH, KEGG or MetaCyc, so a group may be only a fragment of its pathway.

- H2O + (R)-S-Lactoylglutathione → Reduced glutathione + H+ + D-Lactate in the cytosol. Hydroxyacylglutathione hydrolase (EC 3.1.2.6), encoded by WP_015728550.1.
- Dihydroxyacetone phosphate → Methylglyoxal + Phosphate in the cytosol. Methylglyoxal synthase (EC 4.2.3.3), encoded by P3U61_RS09700 (can also be spontaneous).
- H+ + Methylglyoxal + Nicotinamide adenine dinucleotide phosphate - reduced → Acetol + Nicotinamide adenine dinucleotide phosphate in the cytosol. Aldose reductase (methylglyoxal) (EC 1.1.1.-), encoded by P3U61_RS09910 or WP_015729264.1.